1-Acyl-sn-glycero-3-phosphoglycerol (N-C18:0) metabolism (SMP0680672)

Organism: Pseudomonas fluorescens
Category: Metabolite Pathway / Metabolic
Propagated by homology from SMP0653507

Summary
The metabolism of 1-Acyl-sn-glycero-3-phosphoethanolamine compounds represents a tightly coordinated sequence of biosynthetic and degradative processes that connect lipid metabolism with central carbon pathways such as glycolysis. The pathway typically begins with the formation of glycerol 3-phosphate, generated through the NADPH-dependent reduction of dihydroxyacetone phosphate (DHAP) by glycerol-3-phosphate dehydrogenase, linking the lipid pathway to glycolytic intermediates. This glycerol 3-phosphate then serves as a foundational scaffold for phospholipid biosynthesis. In the first acylation step, glycerol-3-phosphate acyltransferase transfers an acyl group from a corresponding acyl-CoA (such as lauroyl-, myristoyl-, or palmitoyl-CoA) to the sn-1 position, producing a lysophosphatidic acid (LysoPA) species. A second acyl chain, typically unsaturated, is added at the sn-2 position by 1-acylglycerol-3-phosphate O-acyltransferase, forming a fully acylated phosphatidic acid (PA). This PA is then activated by CDP-diglyceride synthetase using cytidine triphosphate (CTP) to yield CDP-diacylglycerol (CDP-DG), a key intermediate in the biosynthesis of phospholipids. Through the action of phosphatidylserine synthase, L-serine is incorporated to form phosphatidylserine (PS), which is subsequently decarboxylated by phosphatidylserine decarboxylase to produce phosphatidylethanolamine (PE). This PE can then undergo N-acylation of its ethanolamine headgroup, catalyzed by phospholipase A1, which transfers an additional acyl group (often saturated) from an acyl-CoA to form 1-Acyl-sn-glycero-3-phosphoethanolamine (N-acyl-PE). At this point, the N-acyl-PE molecule may function as a membrane-associated signaling or structural lipid. However, it can also be routed back into central metabolism. Glycerophosphoryl diester phosphodiesterase hydrolyzes the compound to yield 1-acyl-sn-glycerol 3-phosphate, ethanolamine, and a proton. The liberated ethanolamine is further catabolized by ethanolamine ammonia-lyase, which converts it into acetaldehyde and ammonia. Acetaldehyde is then oxidized by acetaldehyde dehydrogenase in the presence of NAD⁺ and Coenzyme A to form acetyl-CoA, a core metabolic intermediate that feeds directly into the TCA cycle or glycolysis via the acetyl-CoA.